Benzoate degradation in Shewanella baltica
Subsystem of Shewanella_baltica_A7_bc53__testmultiplegenomes_RAST_fbamodel_SEED_model (TheMEMOLab/SalmonMicrobialGenomeAtlas_SMGA), a genome-scale metabolic model of Shewanella baltica. It holds 3 reactions and 5 genes.
The model file names no subsystems; reactions are grouped by the subsystem or pathway that their identifiers have in BiGG, VMH, KEGG or MetaCyc, so a group may be only a fragment of its pathway.

reaction | equation | compartment | EC | gene rule | PMID
4-Carboxymuconolactone carboxy-lyase | H+ + 4-Carboxymuconolactone → CO2 + 3-oxoadipate-enol-lactone | cytosol_0 | 4.1.1.44 | Shewanella_baltica_A7_bc53__testmultiplegenomes.RAST.CDS.4126 or Shewanella_baltica_A7_bc53__testmultiplegenomes.RAST.CDS.93 | -
4-Carboxymethylbut-3-en-4-olide enol-lactonohydrolase | H2O + 3-oxoadipate-enol-lactone → H+ + 3-Oxoadipate | cytosol_0 | 3.1.1.24 | Shewanella_baltica_A7_bc53__testmultiplegenomes.RAST.CDS.2260 | -
Succinyl-CoA:3-oxoadipate CoA-transferase | 5 H+ + Succinyl-CoA + 3-Oxoadipate ⇌ Succinate + 3-Oxoadipyl-CoA | cytosol_0 | 2.8.3.6 | Shewanella_baltica_A7_bc53__testmultiplegenomes.RAST.CDS.1682 or Shewanella_baltica_A7_bc53__testmultiplegenomes.RAST.CDS.1683 | -

Genes: Shewanella_baltica_A7_bc53__testmultiplegenomes.RAST.CDS.1682, Shewanella_baltica_A7_bc53__testmultiplegenomes.RAST.CDS.1683, Shewanella_baltica_A7_bc53__testmultiplegenomes.RAST.CDS.4126, Shewanella_baltica_A7_bc53__testmultiplegenomes.RAST.CDS.93, Shewanella_baltica_A7_bc53__testmultiplegenomes.RAST.CDS.2260